Linoleate metabolism in Homo sapiens
Subsystem of RPMI_8226 (SysBioChalmers/EnzymeConstrained_humanModels), a genome-scale metabolic model of Homo sapiens. It holds 9 reactions and 9 genes.

reaction | equation | compartment | EC | gene rule | PMID
HMR_2441 | 13(S)-HPODE + H+ + NADPH → 13(S)-HODE + H2O + NADP+ | cytosol | 1.11.1.9 | GPX7 or PRDX6 or GPX4 or GPX2 or GPX1 | -
HMR_2455 | H+ + linoleate + NADPH + O2 → 9(10)-EpOME + H2O + NADP+ | cytosol | 1.14.14.1 | CYP2D6 or CYP1A1 or CYP4F11 | -
HMR_2459 | 9(10)-EpOME + H2O ⇌ 9,10-hydroxyoctadec-12(Z)-enoate | cytosol | 3.3.2.9, 3.3.2.10 | EPHX1 | 10933884
HMR_2456 | H+ + linoleate + NADPH + O2 → 9(10)-EpOME + H2O + NADP+ | endoplasmic reticulum | 1.14.14.1 | CYP2D6 or CYP1A1 or CYP4F11 | -
HMR_2460 | 9(10)-EpOME + H2O ⇌ 9,10-hydroxyoctadec-12(Z)-enoate | endoplasmic reticulum | 3.3.2.9, 3.3.2.10 | EPHX1 | 10933884
HMR_2457: Unspecific Monooxygenase | H+ + linoleate + NADPH + O2 → 12(13)-EpOME + H2O + NADP+ | cytosol | 1.14.14.1 | CYP2D6 or CYP1A1 or CYP4F11 | -
HMR_2465 | 12(13)-EpOME + H2O ⇌ 12,13-hydroxyoctadec-9(z)-enoate | cytosol | 3.3.2.9, 3.3.2.10 | EPHX1 | 10933884
HMR_2458 | H+ + linoleate + NADPH + O2 → 12(13)-EpOME + H2O + NADP+ | endoplasmic reticulum | 1.14.14.1 | CYP2D6 or CYP1A1 or CYP4F11 | -
HMR_2466 | 12(13)-EpOME + H2O ⇌ 12,13-hydroxyoctadec-9(z)-enoate | endoplasmic reticulum | 3.3.2.9, 3.3.2.10 | EPHX1 | 10933884

Genes: GPX7, PRDX6, GPX4, GPX2, GPX1, CYP2D6, CYP1A1, CYP4F11, EPHX1